. (ModelSEED/MicrobiomeNotebooks): Purine metabolism
Organism: Segatella copri DSM 18205
61 reactions and 40 genes.
The model file names no subsystems; reactions are grouped by the subsystem or pathway that their identifiers have in BiGG, VMH, KEGG or MetaCyc, so a group may be only a fragment of its pathway.

1. XTP pyrophosphohydrolase (rxn01962_c0), EC 3.6.1.-, 3.6.1.19, 3.6.1.66
   H2O + XTP -> PPi + 2 H+ + XMP  (cytosol)
   Genes: IHFGKI_12070

2. Xanthosine-5'-phosphate:L-glutamine amido-ligase (AMP-forming) (rxn00917_c0), EC 6.3.5.2
   H2O + ATP + L-Glutamine + XMP -> PPi + AMP + L-Glutamate + 3 H+ + GMP  (cytosol)
   Genes: IHFGKI_01775 or IHFGKI_01775

3. Guanosine 5'-monophosphate phosphohydrolase (rxn00913_c0), EC 3.1.3.5
   H2O + GMP -> Phosphate + Guanosine  (cytosol)
   Genes: IHFGKI_04555 or IHFGKI_14390 or IHFGKI_14395 or IHFGKI_08355

4. guanosine:phosphate alpha-D-ribosyltransferase (rxn01548_c0), EC 2.4.2.1, 2.4.2.15
   Phosphate + Guanosine <-> Guanine + Ribose 1-phosphate  (cytosol)
   Genes: IHFGKI_01705 or IHFGKI_04645

5. GMP:diphosphate 5-phospho-alpha-D-ribosyltransferase (rxn00915_c0), EC 2.4.2.22, 2.4.2.7, 2.4.2.8
   PRPP + Guanine -> PPi + H+ + GMP  (cytosol)
   Genes: IHFGKI_14340

6. ATP:GMP phosphotransferase (rxn00239_c0), EC 2.7.4.8
   ATP + H+ + GMP <-> ADP + GDP  (cytosol)
   Genes: IHFGKI_11065

7. Deoxyguanosine:orthophosphate ribosyltransferase (rxn01446_c0), EC 2.4.2.1, 2.4.2.4
   Phosphate + Deoxyguanosine <-> Guanine + deoxyribose-1-phosphate  (cytosol)
   Genes: IHFGKI_01705 or IHFGKI_04645

8. Guanine aminohydrolase (rxn01225_c0), EC 3.5.4.3
   H2O + H+ + Guanine -> NH3 + XAN  (cytosol)
   Genes: IHFGKI_13085

9. XMP:pyrophosphate phosphoribosyltransferase (rxn01544_c0), EC 2.4.2.22, 2.4.2.8
   PRPP + XAN -> PPi + H+ + XMP  (cytosol)
   Genes: IHFGKI_13105

10. Xanthosine 5'-phosphate phosphohydrolase (rxn01961_c0), EC 3.1.3.5
   H2O + XMP -> Phosphate + Xanthosine  (cytosol)
   Genes: IHFGKI_04555 or IHFGKI_14390 or IHFGKI_14395 or IHFGKI_08355

11. Xanthosine:orthophosphate ribosyltransferase (rxn01649_c0), EC 2.4.2.-, 2.4.2.1
   Phosphate + Xanthosine <-> XAN + Ribose 1-phosphate  (cytosol)
   Genes: IHFGKI_01705 or IHFGKI_04645

12. inosine:phosphate alpha-D-ribosyltransferase (rxn01358_c0), EC 2.4.2.1, 2.4.2.15
   Phosphate + Inosine <-> HYXN + Ribose 1-phosphate  (cytosol)
   Genes: IHFGKI_01705 or IHFGKI_04645

13. IMP:diphosphate phospho-D-ribosyltransferase (rxn00836_c0), EC 2.4.2.8
   PRPP + HYXN -> PPi + H+ + IMP  (cytosol)
   Genes: IHFGKI_14340

14. IMP:L-aspartate ligase (GDP-forming) (rxn00838_c0), EC 6.3.4.4
   GTP + L-Aspartate + IMP -> Phosphate + GDP + 2 H+ + Adenylosuccinate  (cytosol)
   Genes: IHFGKI_05655

15. N6-(1,2-dicarboxyethyl)AMP AMP-lyase (fumarate-forming) (rxn00800_c0), EC 4.3.2.2
   Adenylosuccinate <-> AMP + Fumarate  (cytosol)
   Genes: IHFGKI_09225 or IHFGKI_09225

16. 1-(5'-Phosphoribosyl)-5-amino-4-(N-succinocarboxamide)-imidazole AMP-lyase (rxn03136_c0), EC 4.3.2.2
   SAICAR <-> H+ + Fumarate + AICAR  (cytosol)
   Genes: IHFGKI_09225

17. 1-(5'-Phosphoribosyl)-5-amino-4-imidazolecarboxamide:pyrophosphate phosphoribosyltransferase (rxn03039_c0), EC 2.4.2.7
   PPi + H+ + AICAR <-> PRPP + 5-Amino-4-imidazolecarboxyamide  (cytosol)
   Genes: IHFGKI_12430

18. AMP:diphosphate phospho-D-ribosyltransferase (rxn00139_c0), EC 2.4.2.7, 2.4.2.8
   PRPP + Adenine -> PPi + AMP + H+  (cytosol)
   Genes: IHFGKI_12430

19. 5-phosphoribosylamine:diphosphate phospho-alpha-D-ribosyltransferase (glutamate-amidating) (rxn00790_c0), EC 2.4.2.14
   H2O + L-Glutamine + PRPP -> PPi + L-Glutamate + H+ + 5-Phosphoribosylamine  (cytosol)
   Genes: IHFGKI_02915 or IHFGKI_07065 or IHFGKI_11500

20. 5-Phospho-D-ribosylamine:glycine ligase (ADP-forming) (rxn02895_c0), EC 6.3.4.13
   ATP + Glycine + 5-Phosphoribosylamine -> ADP + Phosphate + H+ + GAR  (cytosol)
   Genes: IHFGKI_01370

21. 10-Formyltetrahydrofolate:5'-phosphoribosyl-5-amino-4-imidazolecarboxamide formyltransferase (rxn03137_c0), EC 2.1.2.3
   10-Formyltetrahydrofolate + AICAR <-> Tetrahydrofolate + FAICAR  (cytosol)
   Genes: IHFGKI_00360 or IHFGKI_14375

22. IMP 1,2-hydrolase (decyclizing) (rxn00832_c0), EC 2.1.2.3, 3.5.4.10
   H2O + IMP <-> FAICAR  (cytosol)
   Genes: IHFGKI_00360

23. Inosine 5'-monophosphate phosphohydrolase (rxn00831_c0), EC 3.1.3.5, 3.1.3.99
   H2O + IMP -> Phosphate + Inosine  (cytosol)
   Genes: IHFGKI_04555 or IHFGKI_14390 or IHFGKI_14395 or IHFGKI_08355

24. IMP:NAD+ oxidoreductase (rxn00834_c0), EC 1.1.1.205
   H2O + NAD + IMP <-> NADH + H+ + XMP  (cytosol)
   Genes: IHFGKI_09270

25. Deoxyinosine:orthophosphate ribosyltransferase (rxn01985_c0), EC 2.4.2.1, 2.4.2.4
   Phosphate + Deoxyinosine <-> HYXN + deoxyribose-1-phosphate  (cytosol)
   Genes: IHFGKI_01705 or IHFGKI_04645

26. Deoxyadenosine:orthophosphate ribosyltransferase (rxn01859_c0), EC 2.4.2.1
   Phosphate + Deoxyadenosine <-> Adenine + deoxyribose-1-phosphate  (cytosol)
   Genes: IHFGKI_01705 or IHFGKI_04645

27. Adenosine:phosphate alpha-D-ribosyltransferase (rxn01138_c0), EC 2.4.2.1
   Phosphate + Adenosine <-> Adenine + Ribose 1-phosphate  (cytosol)
   Genes: IHFGKI_01705 or IHFGKI_04645

28. guanosine-3',5'-bis(diphosphate) 3'-diphosphohydrolase (rxn00242_c0), EC 3.1.7.2
   H2O + Guanosine 3',5'-bis(diphosphate) -> PPi + GDP  (cytosol)
   Genes: IHFGKI_08380

29. Inosine 5'-triphosphate pyrophosphohydrolase (rxn00514_c0), EC 3.6.1.-, 3.6.1.19, 3.6.1.8
   H2O + ITP -> PPi + 2 H+ + IMP  (cytosol)
   Genes: IHFGKI_12070

30. ATP:AMP phosphotransferase (rxn00097_c0), EC 2.7.4.3
   ATP + AMP + H+ <-> 2 ADP  (cytosol)
   Genes: IHFGKI_14350

31. 2'-Deoxyguanosine 5'-triphosphate:oxydized-thioredoxin 2'-oxidoreductase (rxn05234_c0), EC 1.17.4.2
   GTP + trdrd -> H2O + dGTP + trdox  (cytosol)
   Genes: IHFGKI_06565

32. dGTP:pyruvate 2-O-phosphotransferase (rxn01354_c0), EC 2.7.1.40
   Pyruvate + dGTP <-> Phosphoenolpyruvate + H+ + dGDP  (cytosol)
   Genes: IHFGKI_07080

33. dATP:pyruvate 2-O-phosphotransferase (rxn00840_c0), EC 2.7.1.40
   Pyruvate + dATP <-> Phosphoenolpyruvate + H+ + dADP  (cytosol)
   Genes: IHFGKI_07080

34. ATP:dAMP phosphotransferase (rxn01127_c0), EC 2.7.4.11, 2.7.4.3
   ATP + H+ + dAMP <-> ADP + dADP  (cytosol)
   Genes: IHFGKI_14350

35. ATP:(d)GMP phosphotransferase (rxn01509_c0), EC 2.7.4.12, 2.7.4.8
   ATP + H+ + dGMP <-> ADP + dGDP  (cytosol)
   Genes: IHFGKI_11065

36. dGTP triphosphohydrolase (rxn01352_c0), EC 3.1.5.1
   H2O + dGTP <-> Deoxyguanosine + Triphosphate  (cytosol)
   Genes: IHFGKI_13375

37. ATP:deoxyguanosine 5'-phosphotransferase (rxn01444_c0), EC 2.7.1.113
   ATP + Deoxyguanosine -> ADP + H+ + dGMP  (cytosol)
   Genes: ((IHFGKI_02330 or IHFGKI_02335) and (IHFGKI_02330 or IHFGKI_02335)) or IHFGKI_02330 or IHFGKI_02335

38. 2'-Deoxyguanosine 5'-monophosphate phosphohydrolase (rxn01445_c0), EC 3.1.3.5
   H2O + dGMP -> Phosphate + Deoxyguanosine  (cytosol)
   Genes: IHFGKI_04555 or IHFGKI_14390 or IHFGKI_14395 or IHFGKI_08355

39. 2'-Deoxyguanosine 5'-triphosphate diphosphohydrolase (rxn01351_c0), EC 3.6.1.-, 3.6.1.19
   H2O + dGTP -> PPi + 2 H+ + dGMP  (cytosol)
   Genes: IHFGKI_05735

40. Adenosine 5'-monophosphate phosphohydrolase (rxn00132_c0), EC 3.1.3.5
   H2O + AMP -> Phosphate + Adenosine  (cytosol)
   Genes: IHFGKI_04555 or IHFGKI_14390 or IHFGKI_14395 or IHFGKI_08355

41. 5-carboxyamino-1-(5-phospho-D-ribosyl)imidazole carboxymutase (rxn05115_c0), EC 5.4.99.18
   5-phosphoribosyl-5-carboxyaminoimidazole <-> 5'-Phosphoribosyl-4-carboxy-5-aminoimidazole  (cytosol)
   Genes: IHFGKI_12190

42. 1-(5-Phosphoribosyl)-5-amino-4-carboxyimidazole:L-aspartate ligase (ADP-forming) (rxn03147_c0), EC 6.3.2.6
   ATP + L-Aspartate + 5'-Phosphoribosyl-4-carboxy-5-aminoimidazole -> ADP + Phosphate + H+ + SAICAR  (cytosol)
   Genes: IHFGKI_07910

43. GTP:pyruvate 2-O-phosphotransferase (rxn00304_c0), EC 2.7.1.40
   Pyruvate + GTP -> GDP + Phosphoenolpyruvate + H+  (cytosol)
   Genes: IHFGKI_07080

44. ATP:GTP 3'-diphosphotransferase (rxn00303_c0), EC 2.7.6.5
   ATP + GTP -> AMP + 2 H+ + Guanosine 5'-triphosphate,3'-diphosphate  (cytosol)
   Genes: IHFGKI_03175 or IHFGKI_08380 or IHFGKI_08380

45. ATP diphosphate-lyase (cyclizing; 3',5'-cyclic-AMP-forming) (rxn00065_c0), EC 4.6.1.1
   ATP -> PPi + H+ + cAMP  (cytosol)
   Genes: IHFGKI_13455 or IHFGKI_13455

46. 2',3'-Cyclic AMP 3'-nucleotidohydrolase (rxn02521_c0), EC 3.1.4.16
   H2O + 2',3'-Cyclic AMP -> H+ + 3'-AMP  (cytosol)
   Genes: IHFGKI_04555

47. 2',3'-Cyclic GMP 3'-nucleotidohydrolase (rxn03483_c0), EC 3.1.4.16
   H2O + 2',3'-Cyclic GMP -> H+ + Gp  (cytosol)
   Genes: IHFGKI_04555

48. GTP phosphohydrolase (vesicle-releasing) (rxn00241_c0), EC 3.6.1.15, 3.6.1.5, 3.6.5.1
   H2O + GTP -> Phosphate + GDP + H+  (cytosol)
   Genes: IHFGKI_08285

49. 5'-Phosphoribosylformylglycinamide:L-glutamine amido-ligase (ADP-forming) (rxn03084_c0), EC 6.3.5.3
   H2O + ATP + L-Glutamine + N-Formyl-GAR -> ADP + Phosphate + L-Glutamate + H+ + 5'-Phosphoribosylformylglycinamidine  (cytosol)
   Genes: IHFGKI_10820 and IHFGKI_10820

50. 2-(Formamido)-N1-(5-phosphoribosyl)acetamidine cyclo-ligase (ADP-forming) (rxn02937_c0), EC 6.3.3.1
   ATP + 5'-Phosphoribosylformylglycinamidine -> ADP + Phosphate + H+ + AIR  (cytosol)
   Genes: IHFGKI_07925

51. GTP diphosphohydrolase (diphosphate-forming) (rxn00301_c0), EC 3.6.1.19, 3.6.1.8
   H2O + GTP -> PPi + 2 H+ + GMP  (cytosol)
   Genes: IHFGKI_05735

52. 2'-Deoxyguanosine 5'-diphosphate:oxidized-thioredoxin 2'-oxidoreductase (rxn05233_c0), EC 1.17.4.1
   GDP + trdrd -> H2O + dGDP + trdox  (cytosol)
   Genes: IHFGKI_00530 or IHFGKI_08700 or IHFGKI_09870

53. ATP diphosphohydrolase (diphosphate-forming) (rxn00063_c0), EC 3.6.1.8
   H2O + ATP -> PPi + AMP + 2 H+  (cytosol)
   Genes: IHFGKI_05735

54. 2'-Deoxyinosine-5'-triphosphate pyrophosphohydrolase (rxn02518_c0), EC 3.6.1.-, 3.6.1.19
   H2O + dITP -> PPi + 2 H+ + dIMP  (cytosol)
   Genes: IHFGKI_12070

55. 2'-Deoxyadenosine 5'-triphosphate:oxydized-thioredoxin 2'-oxidoreductase (rxn05232_c0), EC 1.17.4.2
   ATP + trdrd -> H2O + dATP + trdox  (cytosol)
   Genes: IHFGKI_06565

56. rxn04457 (rxn04457_c0)
   5-Hydroxy-2-oxo-4-ureido-2,5-dihydro-1H-imidazole-5-carboxylate -> CO2 + (R)-Allantoin  (cytosol)

57. ATP hydrolysis (rxn00062_c0), EC 3.6.1.15, 3.6.1.3, 3.6.1.5
   ATP + H2O -> ADP + Phosphate + H+  (cytosol)

58. 3'-phosphoadenylyl-sulfate sulfohydrolase (rxn00359_c0), EC 3.6.1.9, 3.6.2.2
   Adenosine 3-5-bisphosphate + Sulfate + 2 H+ -> H2O + 3-phosphoadenylylsulfate  (cytosol)

59. ATP:GDP phosphotransferase (rxn00237_c0), EC 2.7.4.6
   ATP + GDP -> ADP + GTP  (cytosol)

60. ATP:deoxyadenosine 5'-phosphotransferase (rxn01508_c0), EC 2.7.1.76
   ATP + Deoxyadenosine -> ADP + H+ + dAMP  (cytosol)
   Genes: (IHFGKI_02330 or IHFGKI_02335) and (IHFGKI_02330 or IHFGKI_02335)

61. 2'-Deoxyadenosine 5'-monophosphate phosphohydrolase (rxn01507_c0), EC 3.1.3.5
   H2O + dAMP -> Phosphate + Deoxyadenosine  (cytosol)
   Genes: IHFGKI_04555 or IHFGKI_14390 or IHFGKI_14395 or IHFGKI_08355